phenyl adenosylcobamide biosynthesis from adenosylcobinamide-GDP in an organism or community that the file does not name
Subsystem of GCA_006742065.1 (dienerlab/2026_strain_course), a genome-scale metabolic model of an organism or community that the file does not name. It holds 4 reactions and 1 gene.

reaction | equation | compartment | EC | gene rule | PMID
alpha-ribazole 5-phosphate phosphatase | H2O + alpha-Ribazole 5'-phosphate => Phosphate + alpha-Ribazole | cytosol | 3.1.3.73 | - | -
Adenosylcobalamin 5'-phosphate synthase | alpha-Ribazole + Adenosylcobinamide-GDP <=> H+ + GMP + Calomide | cytosol | 2.7.8.26 | AP019716_1_3434 | -
adenosylcobinamide-GDP ribazoletransferase | Adenosylcobinamide-GDP + N1-(5-Phospho-alpha-D-ribosyl)-5-hydroxybenzimidazole => H+ + GMP + Coalpha-[alpha-(5-hydroxybenzimidazolyl)]-Cobeta-adenosylcobamide 5'-phosphate | cytosol | 2.7.8.26 | AP019716_1_3434 | -
adenosylcobalamin/?-ribazole phosphatase | H2O + Coalpha-[alpha-(5-hydroxybenzimidazolyl)]-Cobeta-adenosylcobamide 5'-phosphate => Phosphate + Coalpha-[alpha-(5-hydroxybenzimidazolyl)]-Cobeta-adenosylcobamide | cytosol | 3.1.3.73 | - | -